AGORA2 Escherichia coli O104 H4 str 11 02913: O-glycan degradation
Organism: Escherichia coli O104 H4 str 11 02913
5 reactions and 3 genes.

1. GD1b synthase (GD1BS)
   CMP-N-acetyl-beta-neuraminate(2-) + ganglioside GM1 <=> CMP + GD1b + H+  (cytosol)
   Genes: WP_000347235.1 or BAE57_RS14340

2. GD2 synthase (GD2S)
   N-Acetyl-D-galactosaminyl-1,4-beta-N-acetylneuraminyl-2,3-alpha-D- galactosyl-1,4-beta-D-glucosylceramide + CMP-N-acetyl-beta-neuraminate(2-) <=> CMP + GD2 + H+  (cytosol)
   Genes: BAE57_RS14340 or WP_000347235.1

3. GQ1 synthase (GQ1S)
   CMP-N-acetyl-beta-neuraminate(2-) + GT1a <=> CMP + GQ1 + H+  (cytosol)
   Genes: BAE57_RS14340 or WP_000347235.1

4. GT1b synthase (GT1BS)
   CMP-N-acetyl-beta-neuraminate(2-) + N-acetylneuraminosyl-D-galactosyl-N-acetyl-D-galactosaminyl-(N-acetylneuraminosyl)-D-galactosyl-D-glucosylceramide dianion <=> CMP + GT1b + H+  (cytosol)
   Genes: BAE57_RS14340 or WP_000347235.1

5. Sialidase, Cytosol (Neu2) (NEU23)
   GT1b + H2O => N-acetylneuraminate + GD1b  (cytosol)
   Genes: WP_000871517.1

Genes: WP_000347235.1, BAE57_RS14340, WP_000871517.1